De Novo Triacylglycerol Biosynthesis TG(18:4(6Z,9Z,12Z,15Z)/24:1(15Z)/24:1(15Z)) (SMP0067433, PW068443)

Organism: Mus musculus
Category: Metabolic

Summary:
A triglyceride (TG, triacylglycerol, TAG, or triacylglyceride) is an ester derived from glycerol and three fatty acids. Triglycerides are the main constituents of body fat in humans and other animals, as well as vegetable fat. They are also present in the blood to enable the bidirectional transference of adipose fat and blood glucose from the liver, and are a major component of human skin oils (Wikipedia). De novo biosynthesis of triglycerides is also known as the phosphatidic acid pathway, and it is mainly associated with the liver and adipose tissue. All membrane-localized enzymes are coloured dark green in the image. First, dihydroxyacetone phosphate (or glycerone phosphate) from glycolysis is used by the cytosolic enzyme glycerol-3-phosphate dehydrogenase [NAD(+)] to synthesize sn-glycerol 3-phosphate. Second, the mitochondrial outer membrane enzyme glycerol-3-phosphate acyltransferase esterifies an acyl-group to the sn-1 position of sn-glycerol 3-phosphate to form 1-acyl-sn-glycerol 3-phosphate (lysophosphatidic acid or LPA). The next three steps are localized to the endoplasmic reticulum membrane. The enzyme 1-acyl-sn-glycerol-3-phosphate acyltransferase converts LPA into phosphatidic acid (1,2-diacyl-sn-glycerol 3-phosphate) by esterifying an acyl-group to the sn-2 position of the glycerol backbone. Next, magnesium-dependent phosphatidate phosphatase catalyzes the conversion of phosphatidic acid into diacylglycerol. Last, the enzyme diacylglycerol O-acyltransferase synthesizes triacylglycerol from diacylglycerol and a fatty acyl-CoA.

Proteins:
Diacylglycerol O-acyltransferase 1 (Dgat1, Q9Z2A7); Glycerol-3-phosphate acyltransferase 1, mitochondrial (Gpam, Q61586); Phosphatidate phosphatase LPIN1 (Lpin1, Q91ZP3); 1-acyl-sn-glycerol-3-phosphate acyltransferase beta (Agpat2, Q8K3K7); Glycerol-3-phosphate dehydrogenase [NAD(+)], cytoplasmic (Gpd1, P13707)

Metabolites:
Coenzyme A; DG(18:4(6Z,9Z,12Z,15Z)/24:1(15Z)/0:0); Dihydroxyacetone phosphate; Glycerol 3-phosphate; Hydrogen Ion; LPA(18:4(6Z,9Z,12Z,15Z)/0:0); NAD; NADH; Nervonoyl-CoA; PA(18:4(6Z,9Z,12Z,15Z)/24:1(15Z)); Phosphate; Stearidonoyl-CoA; TG(18:4(6Z,9Z,12Z,15Z)/24:1(15Z)/24:1(15Z)); Water

Reactions and transport:
1. NADH + Dihydroxyacetone phosphate + Hydrogen Ion => NAD + Glycerol 3-phosphate; catalyst: Glycerol-3-phosphate dehydrogenase [NAD(+)], cytoplasmic (Gpd1)
2. Glycerol 3-phosphate + Stearidonoyl-CoA => Coenzyme A + LPA(18:4(6Z,9Z,12Z,15Z)/0:0); catalyst: Glycerol-3-phosphate acyltransferase 1, mitochondrial (Gpam)
3. Transport: LPA(18:4(6Z,9Z,12Z,15Z)/0:0) [Mitochondrial Outer Membrane] => LPA(18:4(6Z,9Z,12Z,15Z)/0:0) [Endoplasmic Reticulum Membrane]
4. Nervonoyl-CoA + LPA(18:4(6Z,9Z,12Z,15Z)/0:0) => Coenzyme A + PA(18:4(6Z,9Z,12Z,15Z)/24:1(15Z)); catalyst: 1-acyl-sn-glycerol-3-phosphate acyltransferase beta (Agpat2)
5. Water + PA(18:4(6Z,9Z,12Z,15Z)/24:1(15Z)) => DG(18:4(6Z,9Z,12Z,15Z)/24:1(15Z)/0:0) + Phosphate; catalyst: Phosphatidate phosphatase LPIN1 (Lpin1)
6. Nervonoyl-CoA + DG(18:4(6Z,9Z,12Z,15Z)/24:1(15Z)/0:0) => Coenzyme A + TG(18:4(6Z,9Z,12Z,15Z)/24:1(15Z)/24:1(15Z)); catalyst: Diacylglycerol O-acyltransferase 1 (Dgat1)

Linked pathways:
Glycolysis via Dihydroxyacetone phosphate